Helicobacter pylori 26695 SEED model (ModelSEED/ProjectNotebooks): Pterin biosynthesis
Organism: Helicobacter pylori 26695
6 reactions and 3 genes.

reaction | equation | compartment | EC | gene rule | PMID
rxn01314: NADPH:6,7-dihydropteridine oxidoreductase | NADPH + H+ + Dihydrobiopterin <=> NADP + Tetrahydrobiopterin | cytosol | 1.5.1.34 | (peg.634) or (peg.943) | -
rxn01313: NADH:6,7-dihydropteridine oxidoreductase | NADH + H+ + Dihydrobiopterin <=> NAD + Tetrahydrobiopterin | cytosol | 1.5.1.34 | (peg.634) or (peg.943) | -
rxn00302: GTP 7,8-8,9-dihydrolase | H2O + GTP => Formamidopyrimidine nucleoside triphosphate | cytosol | 3.5.4.16 | peg.917 | -
rxn03419: Formamidopyrimidine nucleoside triphosphate 7,8-8,9-dihydrolase | H2O + Formamidopyrimidine nucleoside triphosphate <=> Formate + H+ + 2,5-Diaminopyrimidine nucleoside triphosphate | cytosol | 3.5.4.16 | peg.917 | -
rxn03421: GTP 7,8-8,9-dihydrolase | 2,5-Diaminopyrimidine nucleoside triphosphate <=> 2,5-Diamino-6-(5'-triphosphoryl-3',4'-trihydroxy-2'-oxopentyl)- amino-4-oxopyrimidine | cytosol | 3.5.4.16 | peg.917 | -
rxn03174: 2-Amino-4-hydroxy-6-(erythro-1,2,3-trihydroxypropyl) | 2,5-Diamino-6-(5'-triphosphoryl-3',4'-trihydroxy-2'-oxopentyl)- amino-4-oxopyrimidine => H2O + 7,8-Dihydroneopterin 3'-triphosphate | cytosol | 3.5.4.16 | peg.917 | -

Genes: peg.634, peg.943, peg.917